One subsystem of Genome-scale model of Yarrowia lipolytica W29 (Wheeldon-Lab/iyali26_gem), a genome-scale metabolic model of Yarrowia lipolytica: 5 reactions and 10 genes.

1. 2-phenylacetamide amidohydrolase
   H2O + 2 → ammonium + Phenylacetic_acid  (cytoplasm)
   Genes: YALI1_E41276g [YALI1E41276g] or YALI1_F21875g [YALI1F21875g]
   Rhea 64820, 64821; KEGG R02540; MetaNetX MNXR152978

2. Phenethylamine:oxygen oxidoreductase (deaminating)
   H2O + oxygen + Phenethylamine ⇌ ammonium + hydrogen peroxide + phenylacetaldehyde  (cytoplasm)
   Genes: YALI1_C25512g [YALI1C25512g] or YALI1_C31510g [YALI1C31510g]
   Rhea 25265, 25266; KEGG R02613; MetaNetX MNXR102461

3. Phenylacetaldehyde:NAD+ oxidoreductase
   H2O + NAD + phenylacetaldehyde → 2 H+_p+1 + NADH + Phenylacetic acid  (cytoplasm)
   Genes: YALI1_D10197g [YALI1D10197g] or YALI1_F06858g [YALI1F06858g]
   Rhea 21392, 21393; KEGG R02536; MetaNetX MNXR152946

4. phenylpyruvate decarboxylase, EC 4.1.1.43
   H+_p+1 + keto-phenylpyruvate → CO2 + phenylacetaldehyde  (cytoplasm)
   Genes: YALI1_D12832g [YALI1D12832g] or YALI1_C00293g [YALI1C00293g] or YALI1_D08884g [YALI1D08884g]
   Rhea 14185, 14186; KEGG R01377; MetaNetX MNXR125761

5. NO NAME
   H+_p+1 + oxygen + NADH + Phenylacetic acid → H2O + NAD + 2-Hydroxyphenylacetate  (cytoplasm)
   Genes: YALI1_F05415g [YALI1F05415g]

Genes: YALI1_D12832g, YALI1_C00293g, YALI1_D08884g, YALI1_E41276g, YALI1_F21875g, YALI1_C25512g, YALI1_C31510g, YALI1_F05415g, YALI1_D10197g, YALI1_F06858g

Subsystem: Phenylalanine metabolism